Membrane Lipid Metabolism in an organism or community that the file does not name
Subsystem of E. coli iJR904 (bioasp/meneco-pp), a genome-scale metabolic model of an organism or community that the file does not name. It holds 21 reactions.
The model file names no subsystems; reactions are grouped by the subsystem or pathway that their identifiers have in BiGG, VMH, KEGG or MetaCyc, so a group may be only a fragment of its pathway.

1. Acetyl-CoA C-acetyltransferase (ACACT1r), EC 2.3.1.9
   2 Acetyl-CoA ⇌ CoA + Acetoacetyl-CoA  (cytosol)

2. Acetyl-CoA ACP transacylase (ACOATA), EC 2.3.1.-, 2.3.1.179, 2.3.1.180
   ACP + Acetyl-CoA ⇌ Acetyl-ACP + CoA  (cytosol)

3. Beta-ketoacyl-ACP synthase (KAS14), EC 2.3.1.-, 2.3.1.179, 2.3.1.180
   Acetyl-ACP + H+ + Malonyl-[acyl-carrier protein] → CO2 + ACP + Acetoacetyl-ACP  (cytosol)

4. Malonyl-CoA-ACP transacylase (MCOATA), EC 2.3.1.-, 2.3.1.0, 2.3.1.39
   ACP + Malonyl CoA C24H33N7O19P3S ⇌ Malonyl-[acyl-carrier protein] + CoA  (cytosol)

5. Fatty acid biosynthesis (n-C12:0) (C120SN)
   Acetoacetyl-ACP + 14 H+ + 4 Malonyl-[acyl-carrier protein] + 10 NADPH → 4 CO2 + 10 NADP+ + 5 H2O + Dodecanoyl-ACP (n-C12:0ACP) + 4 ACP  (cytosol)

6. 3-hydroxy-myristoyl-ACP synthesis (KAS16)
   Dodecanoyl-ACP (n-C12:0ACP) + 2 H+ + Malonyl-[acyl-carrier protein] + NADPH → CO2 + (R)-3-Hydroxytetradecanoyl-[acyl-carrier protein] + NADP+ + ACP  (cytosol)

7. Fatty acid biosynthesis (n-C14:0) (C140SN)
   Acetoacetyl-ACP + 17 H+ + 5 Malonyl-[acyl-carrier protein] + 12 NADPH → 5 CO2 + 12 NADP+ + 6 H2O + 5 ACP + Myristoyl-ACP (n-C14:0ACP)  (cytosol)

8. Phosphatidic acid synthase (Ecoli) (PASYN_EC)
   Glycerol 3-phosphate + 0.14 Cis-hexadec-9-enoyl-[acyl-carrier protein] (n-C16:1) + 0.04 Myristoyl-ACP (n-C14:0ACP) + Cis-octadec-11-enoyl-[acyl-carrier protein] (n-C18:1) + 0.72 Palmitoyl-ACP (n-C16:0ACP) + 0.1 Cis-tetradec-7-enoyl-[acyl-carrier protein] (n-C14:1) → 0.02 Phosphatidate (E.coli) + 2 ACP  (cytosol)

9. CDP-Diacylglycerol synthetase (Ecoli) (DASYN_EC)
   CTP C9H12N3O14P3 + H+ + 0.02 Phosphatidate (E.coli) ⇌ 0.02 CDPdiacylglycerol (E coli) + Diphosphate  (cytosol)

10. CDP-Diacylglycerol pyrophostatase (Ecoli) (CDAPPA_EC)
   0.02 CDPdiacylglycerol (E coli) + H2O → 0.02 Phosphatidate (E.coli) + 2 H+ + CMP C9H12N3O8P  (cytosol)

11. Phosphatidylglycerol synthase (Ecoli) (PGSA_EC)
   0.02 CDPdiacylglycerol (E coli) + Glycerol 3-phosphate ⇌ H+ + 0.02 Phosphatidylglycerophosphate (Ecoli) + CMP C9H12N3O8P  (cytosol)

12. Phosphatidylserine syntase (Ecoli) (PSSA_EC)
   0.02 CDPdiacylglycerol (E coli) + ser-L ⇌ H+ + 0.02 Phosphatidylserine (Ecoli) + CMP C9H12N3O8P  (cytosol)

13. Phosphatidylserine decarboxylase (Ecoli) (PSD_EC), EC 4.1.1.65
   H+ + 0.02 Phosphatidylserine (Ecoli) → CO2 + 0.02 Phosphatidylethanolamine (ecoli)  (cytosol)

14. Phosphatidylglycerol phosphate phosphatase (Ecoli) (PGPP_EC), EC 3.1.3.27
   H2O + 0.02 Phosphatidylglycerophosphate (Ecoli) → Phosphate + 0.02 Phosphatidylglycerol (Ecoli)  (cytosol)

15. Cardiolipin Synthase (E.coli) (CLPNS_EC)
   0.04 Phosphatidylglycerol (Ecoli) ⇌ Glycerol + 0.02 Cardiolipin (Ecoli)  (cytosol)

16. Fatty acid biosynthesis (n-C14:1) (C141SN)
   Acetoacetyl-ACP + 16 H+ + 5 Malonyl-[acyl-carrier protein] + 11 NADPH → 5 CO2 + 11 NADP+ + 6 H2O + Cis-tetradec-7-enoyl-[acyl-carrier protein] (n-C14:1) + 5 ACP  (cytosol)

17. Fatty acid biosynthesis (n-C16:0) (C160SN)
   Acetoacetyl-ACP + 20 H+ + 6 Malonyl-[acyl-carrier protein] + 14 NADPH → 6 CO2 + 14 NADP+ + 7 H2O + Palmitoyl-ACP (n-C16:0ACP) + 6 ACP  (cytosol)

18. Fatty acid biosynthesis (n-C16:1) (C161SN)
   Acetoacetyl-ACP + 19 H+ + 6 Malonyl-[acyl-carrier protein] + 13 NADPH → 6 CO2 + 13 NADP+ + 7 H2O + Cis-hexadec-9-enoyl-[acyl-carrier protein] (n-C16:1) + 6 ACP  (cytosol)

19. Fatty acid biosynthesis (n-C18:1) (C181SN)
   Acetoacetyl-ACP + 22 H+ + 7 Malonyl-[acyl-carrier protein] + 15 NADPH → 7 CO2 + Cis-octadec-11-enoyl-[acyl-carrier protein] (n-C18:1) + 15 NADP+ + 8 H2O + 7 ACP  (cytosol)

20. Beta-ketoacyl-ACP synthase (2) (KAS15), EC 2.3.1.180
   Acetyl-CoA + H+ + Malonyl-[acyl-carrier protein] → CO2 + CoA + Acetoacetyl-ACP  (cytosol)

21. Malonyl-ACP decarboxylase (MACPD), EC 2.3.1, 4.1.1.87
   H+ + Malonyl-[acyl-carrier protein] → CO2 + Acetyl-ACP  (cytosol)